A KEGG organism pathway
Organism: Bacillus anthracis A16 (Prokaryotes > Bacteria > Bacilli > Bacillus)
Projected from a reference pathway through KEGG orthologs, so not all of it need apply to this organism.

## Reactions
  Chorismate <=> Isochorismate (R01717, EC 5.4.4.2). Catalysed by isochorismate synthase: A16_24020; menaquinone-specific isochorismate synthase: A16_51080.
  Isochorismate => (2S,3S)-2,3-Dihydro-2,3-dihydroxybenzoate. Isochorismate + H2O <=> (2S,3S)-2,3-Dihydro-2,3-dihydroxybenzoate + Pyruvate (R03037, EC 3.3.2.1). Catalysed by bifunctional isochorismate lyase / aryl carrier protein: A16_24040.
  (2S,3S)-2,3-Dihydro-2,3-dihydroxybenzoate => 2,3-Dihydroxybenzoate. (2S,3S)-2,3-Dihydro-2,3-dihydroxybenzoate + NAD+ <=> 2,3-Dihydroxybenzoate + NADH + H+ (R01505, EC 1.3.1.28). Catalysed by 2,3-dihydro-2,3-dihydroxybenzoate dehydrogenase: A16_24010.
  2,3-Dihydroxybenzoate => Enterochelin. 6 ATP + 3 2,3-Dihydroxybenzoate + 3 L-Serine <=> Enterochelin + 6 AMP + 6 Diphosphate (R07644, EC 6.3.2.14). Catalysed by bifunctional isochorismate lyase / aryl carrier protein: A16_24040; 2,3-dihydroxybenzoate---[aryl-carrier protein] ligase: A16_24030.

## Other genes on the map
  A16_24050: glyine---[glycyl-carrier protein] ligase [K04780; EC 6.2.1.66]

## Compounds on the reference map, across all species
2,3-Dihydroxybenzoate; Chorismate; Salicylate; Isochorismate; (2S,3S)-2,3-Dihydro-2,3-dihydroxybenzoate; Enterochelin; Vibriobactin; Pyochelin; Yersiniabactin; Mycobactin S; Corynebactin; Myxochelin A; Myxochelin B

Name of this pathway: Biosynthesis of siderophore group nonribosomal peptides - Bacillus anthracis A16
KEGG pathway bant01053
Class: Metabolism > Metabolism of terpenoids and polyketides

## Related pathways
  Phenylalanine, tyrosine and tryptophan biosynthesis
